# Cardiolipin Biosynthesis CL(i-14:0/a-13:0/a-25:0/a-21:0)[rac] (SMP0409448)

Organism: Mus musculus
Category: Metabolite Pathway / Metabolic

## Summary
Cardiolipin (CL) is an important component of the inner mitochondrial membrane where it constitutes about 20% of the total lipid composition. It is essential for the optimal function of numerous enzymes that are involved in mitochondrial energy metabolism (Wikipedia). Cardiolipin biosynthesis occurs mainly in the mitochondria, but there also exists an alternative synthesis route for CDP-diacylglycerol that takes place in the endoplasmic reticulum. This second route may supplement this pathway. All membrane-localized enzymes are coloured dark green in the image. First, dihydroxyacetone phosphate (or glycerone phosphate) from glycolysis is used by the cytosolic enzyme glycerol-3-phosphate dehydrogenase [NAD(+)] to synthesize sn-glycerol 3-phosphate. Second, the mitochondrial outer membrane enzyme glycerol-3-phosphate acyltransferase esterifies an acyl-group to the sn-1 position of sn-glycerol 3-phosphate to form 1-acyl-sn-glycerol 3-phosphate (lysophosphatidic acid or LPA). Third, the enzyme 1-acyl-sn-glycerol-3-phosphate acyltransferase converts LPA into phosphatidic acid (PA or 1,2-diacyl-sn-glycerol 3-phosphate) by esterifying an acyl-group to the sn-2 position of the glycerol backbone. PA is then transferred to the inner mitochondrial membrane to continue cardiolipin synthesis. Fourth, magnesium-dependent phosphatidate cytidylyltransferase catalyzes the conversion of PA into CDP-diacylglycerol. Fifth, CDP-diacylglycerol--glycerol-3-phosphate 3-phosphatidyltransferase synthesizes phosphatidylglycerophosphate (PGP). Sixth, phosphatidylglycerophosphatase and protein-tyrosine phosphatase dephosphorylates PGP to form phosphatidylglycerol (PG). Last, cardiolipin synthase catalyzes the synthesis of cardiolipin by transferring a phosphatidyl group from a second CDP-diacylglycerol to PG. It requires a divalent metal cation cofactor.

## Proteins
Glycerol-3-phosphate dehydrogenase [NAD(+)], cytoplasmic (Gpd1, P13707); Glycerol-3-phosphate dehydrogenase [NAD(+)], cytoplasmic (Gpd1, Q5DTS5); 1-Acyl-sn-glycerol-3-phosphate acyltransferase epsilon (Agpat5, Q9D1E8); 1-acyl-sn-glycerol-3-phosphate acyltransferase epsilon (Agpat5, Q8CGN6); Phosphatidate cytidylyltransferase 2 (Cds2, Q99L43); Phosphatidate cytidylyltransferase 2 (Cds2, Q6NSU1); CDP-diacylglycerol--glycerol-3-phosphate 3-phosphatidyltransferase, mitochondrial (Pgs1, Q8BHF7); CDP-diacylglycerol--glycerol-3-phosphate 3-phosphatidyltransferase, mitochondrial (Pgs1, Q8R4R7); Phosphatidylglycerophosphatase and protein-tyrosine phosphatase 1 (Ptpmt1, Q66GT5); Phosphatidylglycerophosphatase and protein-tyrosine phosphatase 1 (Ptpmt1, Q9D622); Glycerol-3-phosphate acyltransferase; Cardiolipin synthase

## Genes in the diagram
Gpam, Crls1

## Metabolites
Anteisotridecanoyl-CoA; CDP-DG(a-25:0/a-21:0); CDP-DG(i-14:0/a-13:0); Coenzyme A; Cytidine monophosphate; Cytidine triphosphate; Dihydroxyacetone phosphate; Glycerol 3-phosphate; Hydrogen Ion; Isotetradecanoyl-CoA; LysoPA(i-14:0/0:0); NAD; NADH; PA(i-14:0/a-13:0); PG(16:0/16:0); PGP(i-14:0/a-13:0); Phosphate; Pyrophosphate; Water

## Reactions among these elements
1. Dihydroxyacetone phosphate + NADH => Glycerol 3-phosphate + NAD; catalyst: Glycerol-3-phosphate dehydrogenase [NAD(+)], cytoplasmic (Gpd1)
2. Isotetradecanoyl-CoA + Glycerol 3-phosphate => Coenzyme A + LysoPA(i-14:0/0:0); catalyst: Glycerol-3-phosphate acyltransferase
3. LysoPA(i-14:0/0:0) + Anteisotridecanoyl-CoA => PA(i-14:0/a-13:0) + Coenzyme A; catalyst: 1-Acyl-sn-glycerol-3-phosphate acyltransferase epsilon
4. Cytidine triphosphate + PA(i-14:0/a-13:0) => Pyrophosphate + CDP-DG(i-14:0/a-13:0); catalyst: Phosphatidate cytidylyltransferase 2
5. CDP-DG(i-14:0/a-13:0) + Glycerol 3-phosphate => PGP(i-14:0/a-13:0) + Cytidine monophosphate; catalyst: CDP-diacylglycerol--glycerol-3-phosphate 3-phosphatidyltransferase, mitochondrial

## References
PMID 3027100, PMID 3755721, PMID 3015943, PMID 1721057, PMID 16682971, PMID 16141072